Inositol phosphate metabolism in an organism or community that the file does not name
Subsystem of SRR9220035.asm1 (Gibbons-Lab/2021_microbiome_course_data), a genome-scale metabolic model of an organism or community that the file does not name. It holds 3 reactions and 2 genes.
The model file names no subsystems; reactions are grouped by the subsystem or pathway that their identifiers have in BiGG, VMH, KEGG or MetaCyc, so a group may be only a fragment of its pathway.

reaction | equation | compartment | EC | gene rule | PMID
MI1PS: Myo Inositol 1 phosphate synthase | D-Glucose 6-phosphate => 1D-myo-Inositol 1-phosphate | cytosol | 5.5.1.4 | k141_31_1144 | -
MI3PS: 1D-myo-inositol-3-phosphate lyase (isomerizing) | D-Glucose 6-phosphate <=> 1D-myo-Inositol 3-phosphate | cytosol | 5.5.1.4 | k141_31_1144 | -
MI3PP: 1D-myo-Inositol 3-phosphate phosphohydrolase | H2O + 1D-myo-Inositol 3-phosphate => Myo-Inositol + Phosphate | cytosol | 3.1.3.25 | k141_31_731 | -